One subsystem of Generated by homology with MetaCyc database (JunGeng/Microbiota-D3), a genome-scale metabolic model of Fusobacterium periodonticum: 10 reactions and 11 genes.

1. glucokinase;alpha-D-glucopyranose 6-kinase;ATP:D-glucose 6-phosphotransferase;hexokinase, EC 2.7.1.1, 2.7.1.2
   ATP + D-Glucose → ADP + D-glucose-6-phosphate + H+  (system)
   Genes: WP_008793744.1

2. phosphohexose isomerase;phosphoglucose isomerase;glucose-6-phosphate isomerase;Glucose-6-phosphate isomerase;glucose 6-phosphate isomerase, EC 5.3.1.9
   D-glucose-6-phosphate ⇌ beta-D-fructofuranose 6-phosphate  (system)
   Genes: WP_008793896.1

3. glyceraldehyde-3-phosphate dehydrogenase;NAD-dependent glyceraldehyde-3-phosphate dehydrogenase;NAD+-dependent glyceraldehyde-3-phosphate dehydrogenase;glyceraldehyde 3-phosphate dehydrogenase, EC 1.2.1.12
   D-glyceraldehyde 3-phosphate + NAD+ + phosphate ⇌ 3-phospho-D-glyceroyl-phosphate + NADH + H+  (system)
   Genes: WP_005967316.1

4. phosphoglycerate kinase;3-phosphoglycerate kinase, EC 2.7.2.3
   ATP + 3-phospho-D-glycerate ⇌ ADP + 3-phospho-D-glyceroyl-phosphate  (system)
   Genes: WP_008794624.1 or WP_008794806.1

5. acetate kinase, EC 2.7.2.1
   acetate + ATP ⇌ acetyl phosphate + ADP  (system)
   Genes: WP_008793303.1

6. enolase;phosphoglycerate enolase;phosphopyruvate hydratase, EC 4.2.1.11
   2-phospho-D-glycerate ⇌ phosphoenolpyruvate + H2O  (system)
   Genes: WP_005966332.1

7. pyruvate kinase, EC 2.7.1.40
   ADP + phosphoenolpyruvate + H+ → ATP + pyruvate  (system)
   Genes: WP_081928111.1

8. transketolase;sedoheptulose-7-phosphate:D-glyceraldehyde-3-phosphate glycoaldehyde transferase, EC 2.2.1.1
   Sedoheptulose7-phosphate + D-glyceraldehyde 3-phosphate ⇌ ribose-5-phosphate + D-xylulose 5-phosphate  (system)
   Genes: WP_008793301.1

9. ribose-5-phosphate isomerase;ribose-5-phosphate isomerase A;ribose 5-phosphate isomerase, EC 5.3.1.6
   ribose-5-phosphate ⇌ D-ribulose 5-phosphate  (system)
   Genes: WP_005967530.1

10. ribulose-phosphate 3-epimerase;ribulose phosphate 3-epimerase;pentose-5-phosphate 3-epimerase, EC 5.1.3.1
   D-ribulose 5-phosphate ⇌ D-xylulose 5-phosphate  (system)
   Genes: WP_008794311.1

Subsystem: Bifidobacterium shunt